chlorophyll a biosynthesis II in Populus trichocarpa
Subsystem of Populus_trichocarpa_SEED_model (dengxiao01/model_contorl), a genome-scale metabolic model of Populus trichocarpa. It holds 3 reactions and 4 genes.
The model file names no subsystems; reactions are grouped by the subsystem or pathway that their identifiers have in BiGG, VMH, KEGG or MetaCyc, so a group may be only a fragment of its pathway.

1. RXN-7664, EC 1.3.1.-
   NADPH + H+ + GG-chl a => NADP + dihydroGG-chl a  (stroma_0)
   Genes: Potri.004G195800.1 or Potri.015G062500.1 or Potri.012G068800.1 or Potri.T161200.1

2. RXN-7665, EC 1.3.1.-
   NADPH + H+ + dihydroGG-chl a => NADP + tetrahydroGG-chl a  (stroma_0)
   Genes: Potri.004G195800.1 or Potri.015G062500.1 or Potri.012G068800.1 or Potri.T161200.1

3. RXN-7666, EC 1.3.1.-
   NADPH + H+ + tetrahydroGG-chl a <=> NADP + Chlorophyll a  (stroma_0)
   Genes: Potri.004G195800.1 or Potri.015G062500.1 or Potri.012G068800.1 or Potri.T161200.1